One subsystem of Published model iJO1366, a genome-scale metabolic model of Escherichia coli str. K-12 substr. MG1655: 194 reactions and 178 genes.
The model file names no subsystems; reactions are grouped by the subsystem or pathway that their identifiers have in BiGG, VMH, KEGG or MetaCyc, so a group may be only a fragment of its pathway.

- 3-hydroxycinnamic acid + H+ + NADH + O2 => 2,3-dihydroxicinnamic acid + H2O + NAD+ in the cytoplasm. 3-hydroxycinnamate hydroxylase (EC 1.14.13.127), encoded by mhpA.
- 2,3-dihydroxicinnamic acid + O2 => H+ + 2-hydroxy-6-ketononatrienedioate in the cytoplasm. 2,3-dihydroxycinnamate 1,2-dioxygenase (EC 1.13.11.16), encoded by mhpB.
- H2O + 2-hydroxy-6-ketononatrienedioate => Fumarate + H+ + 2-Oxopent-4-enoate in the cytoplasm. 2-hydroxy-6-ketononotrienedioate hydrolase (EC 3.7.1.14), encoded by mhpC.
- H2O + 2-Oxopent-4-enoate => 4-Hydroxy-2-oxopentanoate in the cytoplasm. 2-oxopent-4-enoate hydratase (EC 4.2.1.80), encoded by mhpD.
- 4-Hydroxy-2-oxopentanoate => Acetaldehyde + Pyruvate in the cytoplasm. 4-hydroxy-2-oxopentanoate aldolase (EC 4.1.2, 4.1.2.n4, 4.1.3.39), encoded by mhpE.
- Acetaldehyde + H2O + NAD+ => Acetate + 2 H+ + NADH in the cytoplasm. aldehyde dehydrogenase (acetaldehyde, NAD) (EC 1.2.1.3, 1.2.1.5), encoded by puuC.
- Acetaldehyde + H2O + NADP+ => Acetate + 2 H+ + NADPH in the cytoplasm. aldehyde dehydrogenase (acetaldehyde, NADP) (EC 1.2.1.-, 1.2.1.4, 1.2.1.5), encoded by aldB.
- 2-Dehydro-3-deoxy-D-galactonate 6-phosphate <=> Glyceraldehyde 3-phosphate + Pyruvate in the cytoplasm. 2-dehydro-3-deoxy-6-phosphogalactonate aldolase (EC 4.1.2.21, 4.1.2.55), encoded by dgoA.
- D-Tagatose 1,6-biphosphate <=> Dihydroxyacetone phosphate + Glyceraldehyde 3-phosphate in the cytoplasm. Tagatose-bisphosphate aldolase (EC 4.1.2.40), encoded by (kbaZ and kbaY) or (gatZ and gatY).
- L-Fuculose 1-phosphate <=> Dihydroxyacetone phosphate + L-Lactaldehyde in the cytoplasm. L-fuculose 1-phosphate aldolase (EC 4.1.2.17), encoded by ygbL or fucA.
- Glycerol 3-phosphate + NADP+ <=> Dihydroxyacetone phosphate + H+ + NADPH in the cytoplasm. glycerol-3-phosphate dehydrogenase (NADP) (EC 1.1.1.94), encoded by gpsA.
- L-Rhamnulose 1-phosphate <=> Dihydroxyacetone phosphate + L-Lactaldehyde in the cytoplasm. Rhamnulose-1-phosphate aldolase (EC 4.1.2.19), encoded by rhaD.
- H2O + L-Lactaldehyde + NAD+ => 2 H+ + L-Lactate + NADH in the cytoplasm. lactaldehyde dehydrogenase (EC 1.2.1.22), encoded by aldA.
- H+ + L-Lactaldehyde + NADH <=> (S)-Propane-1,2-diol + NAD+ in the cytoplasm. lacaldehyde reductase (S-propane-1,2-diol forming) (EC 1.1.1.77), encoded by fucO.
- methylisocitrate <=> Pyruvate + Succinate in the cytoplasm. methylisocitrate lyase (EC 4.1.3.30), encoded by prpB.
- Propanoyl-CoA + Succinate => Propionate (n-C3:0) + Succinyl-CoA in the cytoplasm. Propanoyl-CoA: succinate CoA-transferase (EC 2.8.3.1), encoded by scpC.
- ATP + CoA + Propionate (n-C3:0) => ADP + Phosphate + Propanoyl-CoA in the cytoplasm. acetate-CoA ligase (ADP-forming) (EC 6.2.1.13), encoded by acs.
- H2O + Oxaloacetate + Propanoyl-CoA => 2-Methylcitrate + CoA + H+ in the cytoplasm. 2-methylcitrate synthase (EC 2.3.3.5), encoded by prpC.
- 2-Methylcitrate => cis-2-Methylaconitate + H2O in the cytoplasm. 2-methylcitrate dehydratase (EC 4.2.1.79), encoded by prpD.
- cis-2-Methylaconitate + H2O <=> methylisocitrate in the cytoplasm. 2-methylisocitrate dehydratase (EC 4.2.1.99), encoded by acnB.
- Phosphate + Propanoyl-CoA => CoA + Propanoyl phosphate in the cytoplasm. Phosphate acetyltransferase (EC 2.3.1.222, 2.3.1.8), encoded by pta.
- ADP + Propanoyl phosphate <=> ATP + Propionate (n-C3:0) in the cytoplasm. Propionate kinase (EC 2.7.2.15), encoded by tdcD.
- Succinyl-CoA => (S)-Methylmalonyl-CoA in the cytoplasm. Methylmalonyl-CoA mutase, encoded by scpA.
- H+ + (S)-Methylmalonyl-CoA => CO2 + Propanoyl-CoA in the cytoplasm. Methylmalonyl-CoA decarboxylase (EC 4.1.1.41, 4.1.1.9), encoded by scpB.
- 3-(3-hydroxy-phenyl)propionate + H+ + NADH + O2 => 3-(2,3-Dihydroxyphenyl)propanoate + H2O + NAD+ in the cytoplasm. 3-(3-hydroxy-phenyl)propionate hydroxylase (EC 1.14.13.127), encoded by mhpA.
- 3-(2,3-Dihydroxyphenyl)propanoate + O2 => H+ + 2-Hydroxy-6-oxonona-2,4-diene-1,9-dioate in the cytoplasm. 2,3-dihydroxypheylpropionate 1,2-dioxygenase (EC 1.13.11.16), encoded by mhpB.
- H2O + 2-Hydroxy-6-oxonona-2,4-diene-1,9-dioate => H+ + 2-Oxopent-4-enoate + Succinate in the cytoplasm. 2-hydroxy-6-ketonona-2,4-dienedioic acid hydrolase (EC 3.7.1.14), encoded by mhpC.
- D-Ribulose 5-phosphate <=> D-Arabinose 5-phosphate in the cytoplasm. arabinose-5-phosphate isomerase (EC 5.3.1.13), encoded by kdsD or gutQ.
- 1,4-alpha-D-glucan => Maltohexaose in the cytoplasm. alpha-amylase, encoded by amyA.
- Maltose + Maltohexaose => D-Glucose + Maltoheptaose in the cytoplasm. Amylomaltase (maltohexaose) (EC 2.4.1.25), encoded by malQ.
- Acetyl-CoA + D-Glucose <=> 6-Acetyl-D-glucose + CoA in the cytoplasm. D-glucose O-acetyltransferase (EC 2.3.1.79), encoded by maa.
- D-Glucose <=> D-Fructose in the cytoplasm. xylose isomerase (EC 5.3.1.5), encoded by xylA.
- ATP + D-Fructose => ADP + D-Fructose 6-phosphate + H+ in the cytoplasm. hexokinase (D-fructose:ATP) (EC 2.7.1.1, 2.7.1.4), encoded by mak.
- Allulose 6-phosphate <=> D-Fructose 6-phosphate in the cytoplasm. Allulose 6-phosphate epimerase (EC 5.1.3, 5.1.3.-), encoded by alsE.
- D-Fructose 6-phosphate + H2O => D-Fructose + Phosphate in the cytoplasm. D-fructose 6-phosphate phosphatase, encoded by ybiV.
- D-Mannitol 1-phosphate + NAD+ <=> D-Fructose 6-phosphate + H+ + NADH in the cytoplasm. mannitol-1-phosphate 5-dehydrogenase (EC 1.1.1.17), encoded by mtlD.
- D-Mannose 6-phosphate <=> D-Fructose 6-phosphate in the cytoplasm. mannose-6-phosphate isomerase (EC 5.3.1.8), encoded by manA.
- NAD+ + D-Sorbitol 6-phosphate <=> D-Fructose 6-phosphate + H+ + NADH in the cytoplasm. sorbitol-6-phosphate dehydrogenase (EC 1.1.1.140), encoded by srlD.
- H2O + Maltoheptaose => D-Glucose + Maltohexaose in the cytoplasm. Maltodextrin glucosidase (maltoheptaose) (EC 3.2.1.20), encoded by malZ.
- H2O + Maltohexaose => D-Glucose + Maltopentaose in the cytoplasm. Maltodextrin glucosidase (maltohexaose) (EC 3.2.1.20), encoded by malZ.
- Maltose + Maltopentaose => D-Glucose + Maltohexaose in the cytoplasm. Amylomaltase (maltopentaose) (EC 2.4.1.25), encoded by malQ.
- Maltohexaose + Phosphate <=> D-Glucose 1-phosphate + Maltopentaose in the cytoplasm. Maltodextrin phosphorylase (maltohexaose) (EC 2.4.1.1), encoded by malP.
- Maltopentaose + Phosphate <=> D-Glucose 1-phosphate + Maltotetraose in the cytoplasm. Maltodextrin phosphorylase (maltopentaose) (EC 2.4.1.1), encoded by malP.
- Maltoheptaose + Phosphate <=> D-Glucose 1-phosphate + Maltohexaose in the cytoplasm. Maltodextrin phosphorylase (maltoheptaose) (EC 2.4.1.1), encoded by malP.
- D-Glucose 1-phosphate <=> D-Glucose 6-phosphate in the cytoplasm. phosphoglucomutase (EC 5.4.2.2, 5.4.2.5, 5.4.2.8), encoded by yqaB or pgm.
- fructoselysine Phosphate + H2O <=> D-Glucose 6-phosphate + L-Lysine in the cytoplasm. Fructoselysine phosphate deglycase, encoded by frlB.
- D-Glucose 6-phosphate + UDPglucose => H+ + alpha,alpha'-Trehalose 6-phosphate + UDP in the cytoplasm. alpha,alpha-trehalose-phosphate synthase (UDP-forming) (EC 2.4.1.15), encoded by otsA.
- H2O + alpha,alpha'-Trehalose 6-phosphate => D-Glucose 6-phosphate + D-Glucose in the cytoplasm. trehalose-6-phosphate hydrolase (EC 3.2.1.122, 3.2.1.93), encoded by treC.
- H2O + alpha,alpha'-Trehalose 6-phosphate => Phosphate + Trehalose in the cytoplasm. trehalose-phosphatase (EC 3.1.3.12), encoded by otsB.
- H2O + Trehalose => 2 D-Glucose in the cytoplasm. alpha,alpha-trehalase (EC 3.2.1.28), encoded by treF.
- alpha-D-Galactose 1-phosphate + UDPglucose <=> D-Glucose 1-phosphate + UDPgalactose in the cytoplasm. UDPglucose--hexose-1-phosphate uridylyltransferase (EC 2.7.7.12), encoded by galT.
- UDPglucose <=> UDPgalactose in the cytoplasm. UDPglucose 4-epimerase (EC 5.1.3.2), encoded by galE.
- Maltose + Maltotetraose => D-Glucose + Maltopentaose in the cytoplasm. Amylomaltase (maltotetraose) (EC 2.4.1.25), encoded by malQ.
- H2O + Maltopentaose => D-Glucose + Maltotetraose in the cytoplasm. Maltodextrin glucosidase (maltopentaose) (EC 3.2.1.20, 3.2.1.74), encoded by malZ.
- H2O + Maltotetraose => D-Glucose + Maltotriose in the cytoplasm. Maltodextrin glucosidase (maltotetraose), encoded by malZ.
- Maltose + Maltotriose => D-Glucose + Maltotetraose in the cytoplasm. Amylomaltase (maltotriose) (EC 2.4.1.25), encoded by malQ.
- H2O + Maltotriose => D-Glucose + Maltose in the cytoplasm. Maltodextrin glucosidase (maltotriose) (EC 3.2.1.20), encoded by malZ.
- Acetyl-CoA + Maltose <=> Acetyl-maltose + CoA in the cytoplasm. maltose O-acetyltransferase (EC 2.3.1.79), encoded by maa.
- 1,4-alpha-D-glucan => Maltohexaose in the periplasm. alpha-amylase (periplasm), encoded by malS.
- Arbutin 6-phosphate + H2O => D-Glucose 6-phosphate + Hydroquinone in the cytoplasm. Arbutin 6-phosphate glucohydrolase (EC 3.2.1.86), encoded by bglA.
- N-acetylmuramate 6-phosphate + H2O => N-Acetyl-D-glucosamine 6-phosphate + D-Lactate in the cytoplasm. N-acetylmuramate 6-phosphate hydrolase (EC 4.2.1.126), encoded by murQ.
- N-Acetyl-D-glucosamine 6-phosphate + H2O => Acetate + D-Glucosamine 6-phosphate in the cytoplasm. N-acetylglucosamine-6-phosphate deacetylase (EC 3.5.1.25), encoded by nagA.
- D-Glucosamine 6-phosphate + H2O => D-Fructose 6-phosphate + Ammonium in the cytoplasm. glucosamine-6-phosphate deaminase (EC 3.5.99.6), encoded by nagB.
- N-Acetyl-D-mannosamine 6-phosphate <=> N-Acetyl-D-glucosamine 6-phosphate in the cytoplasm. N-acetylmannosamine 6-phosphate epimerase (EC 5.1.3.9), encoded by nanE.
- N-Acetylneuraminate => N-Acetyl-D-mannosamine + Pyruvate in the cytoplasm. N-Acetylneuraminate lyase (EC 4.1.3.3), encoded by nanA.
- N-Acetyl-D-mannosamine + ATP => N-Acetyl-D-mannosamine 6-phosphate + ADP + H+ in the cytoplasm. N-acetyl-D-mannosamine kinase (EC 2.7.1.60), encoded by nanK.
- Adenosine + H2O => Adenine + D-Ribose in the cytoplasm. adenosine hydrolase (EC 3.2.2.1, 3.2.2.7, 3.2.2.8), encoded by rihC.
- ATP + D-Ribose => ADP + H+ + alpha-D-Ribose 5-phosphate in the cytoplasm. ribokinase (EC 2.7.1.15), encoded by rbsK.
- alpha-D-Ribose 1-phosphate <=> alpha-D-Ribose 5-phosphate in the cytoplasm. phosphopentomutase (EC 5.4.2, 5.4.2.2, 5.4.2.7), encoded by yhfW or deoB.
- H2O + alpha-D-Ribose 5-phosphate => Phosphate + D-Ribose in the cytoplasm. ribose 5-phosphate phosphatase, encoded by ybiV.
- D-Glyceraldehyde + H+ + NADH <=> Glycerol + NAD+ in the cytoplasm. alcohol dehydrogenase (glycerol) (EC 1.1.1.21, 1.1.1.72), encoded by frmA.
- Glycerol + NAD+ => Dihydroxyacetone + H+ + NADH in the cytoplasm. Glycerol dehydrogenase (EC 1.1.1.6), encoded by gldA.
- Dihydroxyacetone + Phosphoenolpyruvate => Dihydroxyacetone phosphate + Pyruvate in the cytoplasm. Dihydroxyacetone phosphotransferase (EC 2.7.1.121), encoded by dhaK and dhaL and dhaM and ptsH and ptsI.
- ATP + Glycerol => ADP + Glycerol 3-phosphate + H+ in the cytoplasm. glycerol kinase (EC 2.7.1.30), encoded by glpK.
- Glycerol 3-phosphate + H2O => Glycerol + Phosphate in the cytoplasm. glycerol-3-phosphatase (EC 3.1.3.2, 3.1.3.21), encoded by ybiV.
- H2O + NAD+ + Phenylacetaldehyde <=> 2 H+ + NADH + Phenylacetic acid in the cytoplasm. aldehyde dehydrogenase (phenylacetaldehyde, NAD) (EC 1.2.1.39, 1.2.1.5), encoded by feaB.
- ATP + CoA + Phenylacetic acid => AMP + Phenylacetyl-CoA + Diphosphate in the cytoplasm. phenylacetate-CoA ligase (EC 6.2.1.30), encoded by paaK.
- H+ + NADPH + O2 + Phenylacetyl-CoA => H2O + NADP+ + Ring 1,2-epoxyphenylacetyl-CoA in the cytoplasm. ring 1,2-phenylacetyl-CoA epoxidase (NADPH), encoded by paaA and paaB and paaC and paaD and paaE.
- Ring 1,2-epoxyphenylacetyl-CoA <=> 2-oxepin-2(3H)-ylideneacetyl-CoA in the cytoplasm. ring 1,2-epoxyphenylacetyl-CoA isomerase (oxepin-CoA forming), encoded by paaG.
- 2-oxepin-2(3H)-ylideneacetyl-CoA + 2 H2O + NADP+ => 3-oxo-5,6-dehydrosuberyl-CoA + 2 H+ + NADPH in the cytoplasm. oxepin-CoA hydrolase/ 3-oxo-5,6-dehydrosuberyl-CoA semialdehyde dehydrogenase (NADP+), encoded by paaZ.
- 3-oxo-5,6-dehydrosuberyl-CoA + CoA => 2,3-dehydroadipyl-CoA + Acetyl-CoA in the cytoplasm. 3-oxo-5,6-dehydrosuberyl-CoA thiolase (EC 2.3.1.223), encoded by paaG and paaJ.
- 2,3-dehydroadipyl-CoA + H2O <=> (3S)-3-Hydroxyadipyl-CoA in the cytoplasm. 2,3-dehydroadipyl-CoA hydratase (EC 4.2.1.17), encoded by paaF.
- (3S)-3-Hydroxyadipyl-CoA + NAD+ <=> H+ + NADH + 3-Oxoadipyl-CoA in the cytoplasm. 3-hydroxyadipyl-CoA dehydrogenase (NAD+) (EC 1.1.1.157, 1.1.1.35), encoded by paaH.
- Acetoacetate + Acetyl-CoA => Acetoacetyl-CoA + Acetate in the cytoplasm. acetyl-CoA:acetoacetyl-CoA transferase (EC 2.8.3.8, 2.8.3.9), encoded by atoD and atoA.
- Acetyl-CoA + Butyrate (n-C4:0) => Acetate + Butanoyl-CoA in the cytoplasm. Acetyl-CoA:butyrate-CoA transferase (EC 2.8.3.8), encoded by atoD and atoA.
- Acetyl-CoA + Hexanoate (n-C6:0) => Acetate + Hexanoyl-CoA (n-C6:0CoA) in the cytoplasm. Acetyl-CoA:hexanoate-CoA transferase (EC 2.8.3.8), encoded by atoD and atoA.
- H2O + NADP+ + Propanal => 2 H+ + NADPH + Propionate (n-C3:0) in the cytoplasm. aldehyde dehydrogenase (propanal, NADP), encoded by aldB.
- Butanal + H2O + NAD+ => Butyrate (n-C4:0) + 2 H+ + NADH in the cytoplasm. aldehyde dehydrogenase (butanal, NAD), no gene assigned.
- D-Allose + ATP => ADP + D-Allose 6-phosphate + H+ in the cytoplasm. Allose kinase (EC 2.7.1.55), encoded by alsK.
- D-Allose 6-phosphate <=> Allulose 6-phosphate in the cytoplasm. Allose 6-phosphate isomerase (EC 5.3.1.6), encoded by rpiB.
- Allantoate + 2 H2O + 2 H+ => CO2 + 2 Ammonium + (-)-Ureidoglycolate in the cytoplasm. allantoate amidohydrolase (EC 3.5.3.9), encoded by allC.
- NAD+ + (-)-Ureidoglycolate => H+ + NADH + Oxalureate in the cytoplasm. ureidoglycolate dehydrogenase (EC 1.1.1.154, 1.1.1.350), encoded by allD.
- D-Altronate => 2-Dehydro-3-deoxy-D-gluconate + H2O in the cytoplasm. altronate hydrolase (EC 4.2.1.7), encoded by uxaA.
- 2-Dehydro-3-deoxy-D-gluconate + ATP => 2-Dehydro-3-deoxy-D-gluconate 6-phosphate + ADP + H+ in the cytoplasm. 2-dehydro-3-deoxygluconokinase (EC 2.7.1.178, 2.7.1.45), encoded by kdgK.
- L-Arabinose <=> L-Ribulose in the cytoplasm. L-arabinose isomerase (EC 5.3.1.4, 5.3.1.5), encoded by araA.
- ATP + L-Ribulose => ADP + H+ + L-Ribulose 5-phosphate in the cytoplasm. L-ribulokinase (L-ribulose) (EC 2.7.1.16), encoded by araB.
- L-Ribulose 5-phosphate <=> D-Xylulose 5-phosphate in the cytoplasm. L-ribulose-phosphate 4-epimerase (EC 5.1.3.4), encoded by ulaF or sgbE or araD.
- L-ascorbate-6-phosphate + H2O => 3-keto-L-gulonate-6-phosphate + H+ in the cytoplasm. L-ascorbate 6-phosphate lactonase (EC 3.1.1, 3.1.1.-), encoded by ulaG.
- 3-keto-L-gulonate-6-phosphate + H+ => CO2 + L-Xylulose 5-phosphate in the cytoplasm. 3-keto-L-gulonate 6-phosphate decarboxylase (EC 4.1.1.85), encoded by ulaD or sgbH.
- L-Xylulose 5-phosphate => L-Ribulose 5-phosphate in the cytoplasm. L-xylulose 5-phosphate 3-epimerase (EC 5.-.-.-, 5.1.3.22), encoded by ulaE.
- trans-Cinnamate + H+ + NADH + O2 => cis-3-(3-carboxyethenyl)-3,5-cyclohexadiene-1,2-diol + NAD+ in the cytoplasm. Cinnamate dioxygenase (EC 1.14.12.19), encoded by hcaE and hcaF and hcaC and hcaD.
- cis-3-(3-carboxyethenyl)-3,5-cyclohexadiene-1,2-diol + NAD+ => 2,3-dihydroxicinnamic acid + H+ + NADH in the cytoplasm. 2,3-dihydroxycinnamate dehydrogenase (EC 1.3.1.87), encoded by hcaB.
- Cytidine + H2O => Cytosine + D-Ribose in the cytoplasm. Cytidine hydrolase (EC 3.2.2.3, 3.2.2.8), encoded by rihB or rihA or rihC.
- 2,3-diaminopropionate + H2O => 2 Ammonium + Pyruvate in the cytoplasm. 2,3-diaminopropionate amonnia lyase (EC 4.3.1.15), encoded by ygeX.
- diacetylchitobiose-6-phosphate + H2O => N-Acetyl-D-glucosamine 6-phosphate + N-Acetyl-D-glucosamine in the cytoplasm. diacetylchitobiose-6-phosphate hydrolase, encoded by chbF.
- 6,7-Dihydropteridine + 3 H+ + NADPH => NADP+ + 5,6,7,8-tetrahydropteridine in the cytoplasm. dihydropteridine reductase (EC 1.5.1.34), encoded by nfsB. Closed in the default model.
- 6,7-Dihydropteridine + 3 H+ + NADH => NAD+ + 5,6,7,8-tetrahydropteridine in the cytoplasm. dihydropteridine reductase (NADH) (EC 1.5.1.34), encoded by nfsB. Closed in the default model.
- 2,5-diketo-D-gluconate + H+ + NADPH => 2-Dehydro-L-gulonate + NADP+ in the cytoplasm. 2,5-diketo-D-gluconate reductase, encoded by dkgB or dkgA.
- 2-Dehydro-L-gulonate + H+ + NADH => D-Gluconate + NAD+ in the cytoplasm. 2-Dehydro-L-gulonate reductase to gluconate (NADH), encoded by ghrB.
- 5-Dehydro-D-gluconate + H+ + NADPH <=> D-Gluconate + NADP+ in the cytoplasm. 5-dehydro-D-gluconate reductase (EC 1.1.1, 1.1.1.69), encoded by idnO.
- ATP + D-Gluconate => 6-Phospho-D-gluconate + ADP + H+ in the cytoplasm. gluconokinase (EC 2.7.1.12), encoded by idnK or gntK.
- 2-Dehydro-L-gulonate + H+ + NADPH => D-Gluconate + NADP+ in the cytoplasm. 2-Dehydro-L-gulonate reductase to gluconate (NADPH), encoded by ghrB.
- 2-Dehydro-L-gulonate + H+ + NADH => L-Idonate + NAD+ in the cytoplasm. 2-dehydro-L-gulonate reductase (NADH), encoded by ghrB.
- 5-Dehydro-D-gluconate + H+ + NADH <=> L-Idonate + NAD+ in the cytoplasm. L-idonate 5-dehydrogenase (EC 1.1.1.264, 1.1.1.366), encoded by idnD.
- 2-Dehydro-L-gulonate + H+ + NADPH => L-Idonate + NADP+ in the cytoplasm. 2-dehydro-L-gulonate reductase (NADPH), encoded by ghrB.
- 2,5-diketo-D-gluconate + H+ + NADH => 5-Dehydro-D-gluconate + NAD+ in the cytoplasm. 2,5-diketo-D-gluconate reductase (NADH), encoded by ghrB.
- 5-Dehydro-D-gluconate + H+ + NADPH => L-Idonate + NADP+ in the cytoplasm. L-indonate 5-dehydrogenase (NADP) (EC 1.1.1.264), encoded by idnD.
- 2,5-diketo-D-gluconate + H+ + NADPH => 5-Dehydro-D-gluconate + NADP+ in the cytoplasm. 2,5-diketo-D-gluconate reductase (NADPH) (EC 1.1.1, 1.1.1.215), encoded by ghrB.
- 2,3-Dioxo-L-gulonate + H+ + NADH => 3-Dehydro-L-gulonate + NAD+ in the cytoplasm. 2,3 dioxo-L-gulonate reductase (EC 1.1.1.130), encoded by yiaK.
- 3-Dehydro-L-gulonate + ATP => 3-keto-L-gulonate-6-phosphate + ADP + H+ in the cytoplasm. 3-keto-L-gulonate kinase (EC 2.7.1.53), encoded by lyxK.
- D-tartrate => H2O + Oxaloacetate in the cytoplasm. D(-)-tartrate dehydratase (EC 4.2.1.81), encoded by fumB.
- L-Fucose <=> L-fuculose in the cytoplasm. L-fucose isomerase (EC 5.3.1.3), encoded by fucI.
- ATP + L-fuculose => ADP + L-Fuculose 1-phosphate + H+ in the cytoplasm. L-fuculokinase (EC 2.7.1.51), encoded by fucK.
- H2O + Sucrose 6-phosphate => D-Fructose + D-Glucose 6-phosphate in the cytoplasm. beta-fructofuranosidase (EC 3.2.1.26), no gene assigned.
- ATP + D-Fructose 1-phosphate => ADP + D-Fructose 1,6-bisphosphate + H+ in the cytoplasm. fructose-1-phosphate kinase (EC 2.7.1.56), encoded by fruK.
- psicoselysine <=> fructoselysine in the cytoplasm. fructoselysine 3-epimerase, encoded by frlC.
- ATP + fructoselysine => ADP + fructoselysine Phosphate + H+ in the cytoplasm. Fructoselysine Kinase, encoded by frlD.
- Glycerol 2-phosphate + H2O => Glycerol + Phosphate in the cytoplasm. glycerol-2-phosphate phosphatase (EC 3.1.3.19), encoded by suhB.
- Glycerol 2-phosphate + H2O => Glycerol + Phosphate in the periplasm. glycerol 2-phosphate phosphatase (periplasmic) (EC 3.1.3.19), encoded by aphA.
- D-Galactarate => 5-Dehydro-4-deoxy-D-glucarate + H2O in the cytoplasm. galactarate dehydratase (EC 4.2.1.42), encoded by garD.
- 5-Dehydro-4-deoxy-D-glucarate => 2-Hydroxy-3-oxopropanoate + Pyruvate in the cytoplasm. 5-dehydro-4-deoxyglucarate aldolase (EC 4.1.2.20), encoded by garL.
- Hydroxypyruvate <=> 2-Hydroxy-3-oxopropanoate in the cytoplasm. hydroxypyruvate isomerase (EC 5.3.1.22), encoded by hyi.
- 2-Hydroxy-3-oxopropanoate + H+ + NADH <=> (R)-Glycerate + NAD+ in the cytoplasm. tartronate semialdehyde reductase (EC 1.1.1, 1.1.1.60), encoded by glxR or garR.
- L-Galactonate + NAD+ => H+ + NADH + D-Tagaturonate in the cytoplasm. L-galactonate oxidoreductase (EC 1.1.1.), encoded by lgoD.
- D-Galacturonate <=> D-Tagaturonate in the cytoplasm. glucuronate isomerase (D-galacturonate) (EC 5.3.1.12), encoded by uxaC.
- D-Altronate + NAD+ <=> H+ + NADH + D-Tagaturonate in the cytoplasm. tagaturonate reductase (EC 1.1.1.58), encoded by uxaB.
- D-Galactonate => 2-Dehydro-3-deoxy-D-galactonate + H2O in the cytoplasm. galactonate dehydratase (EC 4.2.1.140, 4.2.1.6), encoded by dgoD.
- 2-Dehydro-3-deoxy-D-galactonate + ATP => 2-Dehydro-3-deoxy-D-galactonate 6-phosphate + ADP + H+ in the cytoplasm. 2-dehydro-3-deoxygalactonokinase (EC 2.7.1.178, 2.7.1.58), encoded by dgoK.
- beta D-Galactose => D-Galactose in the periplasm. aldose-1-epimerase (EC 5.1.3.3), encoded by galM.
- H2O + Melibiose => D-Galactose + D-Glucose in the cytoplasm. a-galactosidase (melibiose) (EC 3.2.1.22), encoded by melA.
- ATP + D-Galactose <=> ADP + alpha-D-Galactose 1-phosphate + H+ in the cytoplasm. galactokinase (EC 2.7.1.6), encoded by wcaK or galK.
- D-Glucarate => 5-Dehydro-4-deoxy-D-glucarate + H2O in the cytoplasm. glucarate dehydratase (EC 4.2.1.40), encoded by gudX or gudD.
- Galactitol 1-phosphate + NAD+ <=> H+ + NADH + D-Tagatose 6-phosphate in the cytoplasm. Galactitol-1-phosphate dehydrogenase (EC 1.1.1.251, 1.1.1.), encoded by gatD.
- ATP + D-Tagatose 6-phosphate => ADP + H+ + D-Tagatose 1,6-biphosphate in the cytoplasm. Phosphofructokinase (EC 2.7.1.11, 2.7.1.144, 2.7.1.56), encoded by pfkA.
- D-Glucuronate <=> D-Fructuronate in the cytoplasm. glucuronate isomerase (D-glucuronate) (EC 5.3.1.12), encoded by uxaC.
- D-Mannonate + NAD+ <=> D-Fructuronate + H+ + NADH in the cytoplasm. Mannonate oxidoreductase (EC 1.1.1.57), encoded by uxuB.
- H+ + Hydroxypyruvate + NADH => (R)-Glycerate + NAD+ in the cytoplasm. Hydroxypyruvate reductase (NADH) (EC 1.1.1.26, 1.1.1.29, 1.1.1.81), encoded by ghrA or ghrB.
- H+ + Hydroxypyruvate + NADPH => (R)-Glycerate + NADP+ in the cytoplasm. Hydroxypyruvate reductase (NADPH) (EC 1.1.1, 1.1.1.79, 1.1.1.81), encoded by ghrA or ghrB.
- H2O + Lactose => D-Galactose + D-Glucose in the cytoplasm. b-galactosidase (EC 3.2.1.108, 3.2.1.23), encoded by lacZ.
- H2O + Lactose => D-Galactose + D-Glucose in the periplasm. b-galactosidase (EC 3.2.1.108, 3.2.1.23), encoded by bglX.
- L-Lyxose => L-Xylulose in the cytoplasm. Lyxose isomerase (EC 5.3.1.-), encoded by rhaA.
- ATP + L-Xylulose => ADP + H+ + L-Xylulose 5-phosphate in the cytoplasm. L-xylulokinase (EC 2.7.1.53), encoded by araB or lyxK.
- D-Malate + NAD+ => CO2 + NADH + Pyruvate in the cytoplasm. malate decarboxylating oxidoreductase (decarboxylating) (EC 1.1.1.83), encoded by dmlA.
- H2O + 2(alpha-D-Mannosyl-6-phosphate)-D-glycerate => (R)-Glycerate + D-Mannose 6-phosphate in the cytoplasm. 2-O-alpha-mannosyl-6-phosphate-D-glycerate hydrolase (EC 3.2.1.170), encoded by mngB.
- H2O + D-Mannose 6-phosphate => D-Mannose + Phosphate in the cytoplasm. mannose 6-phosphate phosphatase, encoded by ybiV.
- ATP + D-Mannose => ADP + H+ + D-Mannose 6-phosphate in the cytoplasm. hexokinase (D-mannose:ATP) (EC 2.7.1.1, 2.7.1.7), no gene assigned.
- D-Mannose 1-phosphate <=> D-Mannose 6-phosphate in the cytoplasm. phosphomannomutase (EC 5.4.2.8), encoded by cpsG.
- D-Mannonate => 2-Dehydro-3-deoxy-D-gluconate + H2O in the cytoplasm. D-mannonate hydrolyase (EC 4.2.1.8), encoded by uxuA.
- 2-Oxobutanoate + CoA => Formate + Propanoyl-CoA in the cytoplasm. 2-Oxobutanoate formate lyase (EC 2.3.1, 2.3.1.54), encoded by ((pflA and pflB) and grcA) or (pflA and pflB) or (pflA and tdcE).
- Formyl-CoA + Oxalate <=> Formate + Oxalyl-CoA in the cytoplasm. Formyl-CoA Transferase (EC 2.8.3.16), encoded by frc.
- H+ + Oxalyl-CoA => CO2 + Formyl-CoA in the cytoplasm. Oxalyl-CoA decarboxylase (EC 4.1.1.8), encoded by oxc.
- 2-Phosphoglycolate + H2O => Glycolate + Phosphate in the cytoplasm. Phosphoglycolate phosphatase (EC 3.1.3.18), encoded by gph.
- Glycolate + Ubiquinone-8 => Glyoxylate + Ubiquinol-8 in the cytoplasm. Glycolate oxidase, encoded by glcD and glcF and glcE.
- Glycolate + Menaquinone 8 => Glyoxylate + Menaquinol 8 in the cytoplasm. Glycolate oxidase, encoded by glcD and glcF and glcE.
- 2-Demethylmenaquinone 8 + Glycolate => 2-Demethylmenaquinol 8 + Glyoxylate in the cytoplasm. Glycolate oxidase, encoded by glcD and glcF and glcE.
- 6 H2O + myo-Inositol hexakisphosphate => myo-Inositol + 6 Phosphate in the periplasm. Phytase (periplasm), encoded by appA.
- 2-Deoxy-D-ribose 1-phosphate <=> 2-Deoxy-D-ribose 5-phosphate in the cytoplasm. phosphopentomutase 2 (deoxyribose) (EC 5.4.2.7), encoded by deoB.
- 2-Deoxy-D-ribose 5-phosphate => Acetaldehyde + Glyceraldehyde 3-phosphate in the cytoplasm. deoxyribose-phosphate aldolase (EC 4.1.2.4), encoded by deoC.
- H+ + NADH + O2 + Phenylpropanoate => cis-3-(3-carboxyethyl)-3,5-cyclohexadiene-1,2-diol + NAD+ in the cytoplasm. Phenylpropanoate Dioxygenase (EC 1.14.12.19), encoded by hcaE and hcaF and hcaC and hcaD.
- cis-3-(3-carboxyethyl)-3,5-cyclohexadiene-1,2-diol + NAD+ => 3-(2,3-Dihydroxyphenyl)propanoate + H+ + NADH in the cytoplasm. 2,3-dihydroxyphenylpropionate dehydrogenase (EC 1.3.1.87), encoded by hcaB.
- ATP + alpha-D-Ribose 1-phosphate => ADP + H+ + D-Ribose 1,5-bisphosphate in the cytoplasm. ribose 1-phosphokinase, no gene assigned.
- ATP + D-Ribose 1,5-bisphosphate => ADP + 5-Phospho-alpha-D-ribose 1-diphosphate in the cytoplasm. ribose-1,5-bisphosphokinase (EC 2.7.4.23), encoded by phnN.
- H2O + alpha-D-Ribose 5-phosphate => Phosphate + D-Ribose in the periplasm. ribose 5-phosphate phosphatase, encoded by aphA.
- L-Rhamnose <=> L-Rhamnulose in the cytoplasm. L-rhamnose isomerase (EC 5.3.1.14), encoded by rhaA.
- ATP + L-Rhamnulose => ADP + H+ + L-Rhamnulose 1-phosphate in the cytoplasm. rhamnulokinase (EC 2.7.1.5), encoded by rhaB.
- L-tartrate => H2O + Oxaloacetate in the cytoplasm. L(+)-tartrate dehydratase (EC 4.2.1.32), encoded by ttdA and ttdB.
- 2-Oxoglutarate + O2 + Taurine => Aminoacetaldehyde + CO2 + H+ + Sulfite + Succinate in the cytoplasm. Taurine dioxygenase (EC 1.14.11.17), encoded by tauD.
- H2O + Trehalose => 2 D-Glucose in the periplasm. alpha,alpha-trehalase (periplasm) (EC 3.2.1.28), encoded by treA.
- H2O + UDP-N-acetyl-D-galactosamine => N-Acetyl-D-galactosamine 1-phosphate + 2 H+ + UMP in the periplasm. UDP-N-acetyl-D-galactosamine pyrophosphohydrolase (periplasm) (EC 3.6.1.45), encoded by ushA.
- N-Acetyl-D-galactosamine 1-phosphate + H2O => N-Acetyl-D-galactosamine + Phosphate in the periplasm. N-acetyl-D-galactosamine 1-phosphatase (periplasm) (EC 3.1.3.10), no gene assigned.
- H2O + UDP-N-acetyl-D-glucosamine => N-Acetyl-D-glucosamine 1-phosphate + 2 H+ + UMP in the periplasm. UDP-N-acetyl-D-glucosamine pyrophosphohydrolase (periplasm) (EC 3.6.1.45), encoded by ushA.
- N-Acetyl-D-glucosamine 1-phosphate + H2O => N-Acetyl-D-glucosamine + Phosphate in the periplasm. N-acetyl-D-glucosamine 1-phosphatase (periplasm) (EC 3.1.3.10), no gene assigned.
- H2O + UDPgalactose => alpha-D-Galactose 1-phosphate + 2 H+ + UMP in the periplasm. UDPgalactose pyrophosphohydrolase (EC 3.6.1.45), encoded by ushA.
- alpha-D-Galactose 1-phosphate + H2O => D-Galactose + Phosphate in the periplasm. D-galactose 1-phosphatase (EC 3.1.3.94), encoded by agp.
- H2O + UDPglucose => D-Glucose 1-phosphate + 2 H+ + UMP in the periplasm. UDPglucose pyrophosphohydrolase (EC 3.6.1.45, 3.6.1.8, 3.6.1.9), encoded by ushA.
- H2O + UDP-D-glucuronate => D-Glucuronate 1-phosphate + 2 H+ + UMP in the periplasm. UDP-D-glucuronate pyrophosphohydrolase (periplasm), encoded by ushA.
- D-Glucuronate 1-phosphate + H2O => D-Glucuronate + Phosphate in the periplasm. Glucuronate 1-phosphate phosphatase (periplasm), no gene assigned.
- H2O + Uridine => D-Ribose + Uracil in the cytoplasm. Uridine hydrolase (EC 3.2.2.3), encoded by rihB or rihA or rihC.
- D-Xylose <=> D-Xylulose in the cytoplasm. xylose isomerase (EC 5.3.1.5), encoded by xylA.
- ATP + D-Xylulose => ADP + H+ + D-Xylulose 5-phosphate in the cytoplasm. xylulokinase (EC 2.7.1.17), encoded by araB or xylB.
- gamma-glutamyl-gamma-butyraldehyde + H2O + NADP+ <=> gamma-glutamyl-gamma aminobutyric acid + 2 H+ + NADPH in the cytoplasm. gamma-glutamyl-gamma aminobutyric acid dehydrogenase (EC 1.2.1.-), encoded by puuC.
- gamma-glutamyl-gamma aminobutyric acid + H2O => 4-Aminobutanoate + L-Glutamate in the cytoplasm. gamma-glutamyl-gamma-aminobutyric acid hydrolase (EC 3.5.1.94), encoded by puuD.
- ATP + L-Glutamate + Putrescine => ADP + gamma-glutamyl-putrescine + H+ + Phosphate in the cytoplasm. gamma glutamyl putrescine synthase (EC 6.3.1.11), encoded by puuA.
- gamma-glutamyl-putrescine + H2O + O2 => gamma-glutamyl-gamma-butyraldehyde + Hydrogen peroxide + Ammonium in the cytoplasm. gamma glutamyl putrescine oxidase, encoded by puuB.

Subsystem: Alternate Carbon Metabolism